1950378.0 (lanl/friendlyNets): Glycine, serine and threonine metabolism
Organism: Bacteroidales bacterium UBA1176
19 reactions and 29 genes.
The model file names no subsystems; reactions are grouped by the subsystem or pathway that their identifiers have in BiGG, VMH, KEGG or MetaCyc, so a group may be only a fragment of its pathway.

reaction | equation | compartment | EC | gene rule | PMID
rxn00337_c0: ATP:L-aspartate 4-phosphotransferase | ATP + L-Aspartate ⇌ 4-Phospho-L-aspartate + ADP | cytosol | 2.7.2.4 | MDA3821410.1 or MDA3822485.1 | -
rxn01643_c0: L-Aspartate-4-semialdehyde:NADP+ oxidoreductase (phosphorylating) | NADPH + H+ + 4-Phospho-L-aspartate → NADP + Phosphate + L-Aspartate4-semialdehyde | cytosol | 1.2.1.11 | MDA3821473.1 or MDA3822846.1 | -
rxn00420_c0: O-phospho-L-serine phosphohydrolase | phosphoserine + H2O → Phosphate + L-Serine | cytosol | 3.1.3.3 | MDA3823340.1 | -
rxn00165_c0: L-serine ammonia-lyase | L-Serine → NH3 + Pyruvate | cytosol | 4.2.1.13, 4.3.1.17, 4.3.1.19 | MDA3823943.1 and MDA3823943.1 | -
rxn00692_c0: 5,10-Methylenetetrahydrofolate:glycine hydroxymethyltransferase | H2O + Glycine + 5-10-Methylenetetrahydrofolate ⇌ Tetrahydrofolate + L-Serine | cytosol | 2.1.2.1 | MDA3821436.1 or MDA3824309.1 or MDA3821913.1 | -
rxn01964_c0: L-serine hydro-lyase [adding 1-C-(indol-3-yl)glycerol 3-phosphate; L-tryptophan and glyceraldehyde-3-phosphate-forming] | L-Serine + Indoleglycerol phosphate → H2O + L-Tryptophan + Glyceraldehyde3-phosphate | cytosol | 4.2.1.20 | MDA3823157.1 and MDA3823156.1 | -
rxn06600_c0: S-aminomethyldihydrolipoylprotein:(6S)-tetrahydrofolate aminomethyltransferase (ammonia-forming) | Tetrahydrofolate + S-Aminomethyldihydrolipoylprotein → NH3 + 5-10-Methylenetetrahydrofolate + Dihydrolipolprotein | cytosol | 2.1.2.10 | MDA3822613.1 | -
rxn06493_c0: dihydrolipoylprotein:NAD+ oxidoreductase | Dihydrolipolprotein + NAD ⇌ Lipoylprotein + NADH + H+ | cytosol | 1.8.1.4 | MDA3822126.1 | -
rxn06377_c0: glycine:lipoylprotein oxidoreductase (decarboxylating and acceptor-aminomethylating) | Glycine + H+ + Lipoylprotein → S-Aminomethyldihydrolipoylprotein + CO2 | cytosol | 1.4.4.2 | MDA3821599.1 or MDA3823447.1 or MDA3823714.1 | -
rxn01069_c0: O-phospho-L-homoserine phosphate-lyase (adding water;L-threonine-forming) | O-Phospho-L-homoserine + H2O → Phosphate + L-Threonine | cytosol | 4.2.3.1, 4.2.99.2 | MDA3823918.1 | -
rxn01068_c0: L-Threonine:NAD+ oxidoreductase | NAD + L-Threonine ⇌ L-2-Amino-acetoacetate + NADH + H+ | cytosol | 1.1.1.103 | MDA3821747.1 | -
rxn00541_c0: L-threonine acetaldehyde-lyase (glycine-forming) | L-Threonine ⇌ Glycine + Acetaldehyde | cytosol | 4.1.2.5 | MDA3821038.1 | -
rxn04142_c0: L-Allothreonine acetaldehyde-lyase | L-Allothreonine ⇌ Glycine + Acetaldehyde | cytosol | 4.1.2.48, 4.1.2.49, 4.1.2.5 | MDA3821038.1 | -
rxn00274_c0: Acetyl-CoA:glycine C-acetyltransferase | Acetyl-CoA + Glycine → CoA + L-2-Amino-acetoacetate | cytosol | 2.3.1.29 | MDA3821746.1 | -
rxn00599_c0: Succinyl-CoA:glycine C-succinyl-transferase(decarboxylating) | Glycine + H+ + Succinyl-CoA → CoA + CO2 + 5-Aminolevulinate | cytosol | 2.3.1.37 | - | -
rxn01101_c0: 3-Phospho-D-glycerate:NAD+ 2-oxidoreductase | NAD + 3-Phosphoglycerate ⇌ 3-Phosphonooxypyruvate + NADH + H+ | cytosol | 1.1.1.95 | MDA3823120.1 or MDA3823592.1 | -
rxn02914_c0: 3-Phosphoserine:2-oxoglutarate aminotransferase | 2-Oxoglutarate + phosphoserine ⇌ L-Glutamate + 3-Phosphonooxypyruvate | cytosol | 2.6.1.52 | MDA3823593.1 | -
rxn00742_c0: L-cystathionine cysteine-lyase (deaminating; 2-oxobutanoate-forming) | Cystathionine + H2O → NH3 + L-Cysteine + 2-Oxobutyrate | cytosol | 4.4.1.1 | MDA3823041.1 | -
rxn10770_c0: choline dehydrogenase | NAD + Choline ⇌ Betaine aldehyde + NADH + H+ | cytosol | 1.1.1.1 | MDA3822232.1 or MDA3821900.1 or MDA3821302.1 or MDA3823332.1 or MDA3824282.1 | -